Lipids in Oceanobacillus massiliensis str N diop Ndiop
Subsystem of EMBL GEMs Oceanobacillus massiliensis str N diop Ndiop, a genome-scale metabolic model of Oceanobacillus massiliensis str N diop Ndiop. It holds 6 reactions and 7 genes.
The model file names no subsystems; reactions are grouped by the subsystem or pathway that their identifiers have in BiGG, VMH, KEGG or MetaCyc, so a group may be only a fragment of its pathway.

1. Acetyl CoA C acyltransferase  decanoyl CoA (ACACT5r_1), EC 2.3.1.16
   Acetyl-CoA + Decanoyl CoA <=> 3-Oxododecanoyl-CoA + CoA  (cytosol)
   Genes: WP_010647390.1

2. Acetyl CoA C acyltransferase  dodecanoyl CoA (ACACT6r_1)
   Acetyl-CoA + Dodecanoyl CoA n C120CoA <=> 3-Oxotetradecanoyl-CoA + CoA  (cytosol)
   Genes: WP_010647390.1

3. Acyl CoA dehydrogenase  2 methylbutnoyl CoA (ACOAD20), EC 1.3.99.2
   O2 + 2 2-Methylbutanoyl-CoA => 2 H2O + 2 Trans-2-Methylbut-2-enoyl-CoA  (cytosol)
   Genes: WP_010647388.1 or WP_010649091.1 or WP_010651408.1

4. Acyl CoA dehydrogenase  decanoyl CoA (ACOAD4_1), EC 1.1.1, 1.3.99.3
   NAD+ + Decanoyl CoA <=> Trans-Dec-2-enoyl-CoA + H+ + NADH  (cytosol)
   Genes: WP_010648414.1 or WP_010648416.1

5. Acyl CoA dehydrogenase  dodecanoyl CoA (ACOAD5_1)
   NAD+ + Dodecanoyl CoA n C120CoA <=> H+ + NADH + Trans Dodec 2 enoyl CoA  (cytosol)
   Genes: WP_010648414.1 or WP_010648416.1

6. 3 hydroxyacyl CoA dehydrogenase (HACOADr)
   NAD+ + 3-Hydroxy-2-methylpropanoate => H+ + NADH + S Methylmalonate semialdehyde  (cytosol)
   Genes: WP_010647391.1